1776047.0 (lanl/friendlyNets): Methane metabolism
Organism: Clostridium sp. C105KSO15
6 reactions and 8 genes.
The model file names no subsystems; reactions are grouped by the subsystem or pathway that their identifiers have in BiGG, VMH, KEGG or MetaCyc, so a group may be only a fragment of its pathway.

reaction | equation | compartment | EC | gene rule | PMID
rxn03126_c0: Coenzyme B:coenzyme M:methanophenazine oxidoreductase | CoM-S-S-CoB + Dihydromethanophenazine + H+ -> CoM + HTP + Methanophenazine | cytosol | 1.8.98.1 | WP_089995061.1 | -
rxn00430_c0: methanol:NAD+ oxidoreductase | Methanol + NAD -> NADH + Formaldehyde + H+ | cytosol | 1.1.1.244 | - | -
rxn04791_c0: S-(hydroxymethyl)glutathione synthase | Formaldehyde + GSH <-> S-(Hydroxymethyl)glutathione | cytosol | 4.4.1.22 | - | -
rxn00545_c0: ATP:D-fructose-6-phosphate 1-phosphotransferase | D-fructose-6-phosphate + ATP -> D-fructose-1,6-bisphosphate + ADP + H+ | cytosol | 2.7.1.11 | WP_089988519.1 or WP_089987533.1 or WP_038284251.1 | -
rxn00549_c0: D-Fructose-1,6-bisphosphate 1-phosphohydrolase | H2O + D-fructose-1,6-bisphosphate -> Phosphate + D-fructose-6-phosphate | cytosol | 3.1.3.11 | WP_089995134.1 | -
rxn00786_c0: D-fructose-1,6-bisphosphate D-glyceraldehyde-3-phosphate-lyase (glycerone-phosphate-forming) | D-fructose-1,6-bisphosphate <-> Glycerone-phosphate + Glyceraldehyde3-phosphate | cytosol | 4.1.2.13 | WP_089989029.1 or WP_089993533.1 or WP_089989057.1 | -